Vitamin B6 metabolism in Veillonella sp. 3_1_44
Subsystem of AGORA 1.03 Veillonella sp. 3_1_44, a genome-scale metabolic model of Veillonella sp. 3_1_44. It holds 6 reactions and 3 genes.

1. 4-Hydroxy-L-threonine synthase (4HTHRS), EC 4.2.3, 4.2.3.1
   H2O + O-Phospho-4-hydroxy-L-threonine => 4-Hydroxy-L-threonine + phosphate  (cytosol)
   Genes: 457416.3.peg.676

2. 4-hydroxythreonine-4-phosphate dehydrogenase (AMOPBHL)
   2-Amino-3-oxo-4-phosphonooxybutyrate + H+ => 3-Amino-2-oxopropyl phosphate + CO2  (cytosol)

3. Erythrose 4-phosphate dehydrogenase (E4PD), EC 1.2.1.72
   D-Erythrose 4-phosphate + H2O + NAD+ <=> 4-Phospho-D-erythronate + 2 H+ + NADH  (cytosol)
   Genes: 457416.3.peg.478

4. Pyridoxamine Kinase (PYDAMK), EC 2.7.1.35
   ATP + Pyridoxamine => ADP + H+ + Pyridoxamine 5-phosphate  (cytosol)
   Genes: 457416.3.peg.1857

5. Pyridoxal Kinase (PYDXK), EC 2.7.1.35
   ATP + Pyridoxal => ADP + H+ + Pyridoxal 5-phosphate  (cytosol)
   Genes: 457416.3.peg.1857

6. Pyridoxine Kinase (PYDXNK), EC 2.7.1.35
   ATP + Pyridoxine => ADP + H+ + Pyridoxine 5-phosphate  (cytosol)
   Genes: 457416.3.peg.1857

Genes: 457416.3.peg.676, 457416.3.peg.478, 457416.3.peg.1857